dTDP-3-acetamido-3,6-dideoxy-alpha-D-glucose biosynthesis in an organism or community that the file does not name
Subsystem of bsubtilis (hollowjellyfish0405/GEM-Analysis-gapseq-AlphaGEM-Zebrafish), a genome-scale metabolic model of an organism or community that the file does not name. It holds 3 reactions and 3 genes.

reaction | equation | compartment | EC | gene rule | PMID
dTTP:alpha-D-glucose-1-phosphate thymidylyltransferase | Glucose-1-phosphate + TTP ⇌ PPi + dTDPglucose | cytosol | 2.7.7.24 | sp_P39629_P39629 | -
dTDPglucose 4,6-hydro-lyase | dTDPglucose → H2O + dTDP-4-oxo-6-deoxy-D-glucose | cytosol | 4.2.1.46 | sp_P39630_P39630 | -
dTDP-3-amino-3,6-dideoxy-alpha-D-glucopyranose:2-oxoglutarate aminotransferase | L-Glutamate + dTDP-3-oxo-6-deoxy-D-glucose ⇌ 2-Oxoglutarate + dTDP-3-amino-3,6-dideoxy-D-glucose | cytosol | 2.6.1.89 | sp_P39623_P39623 | -